Transport, Outer Membrane in an organism or community that the file does not name
Subsystem of lane121s003980_megahit (franciscozorrilla/soil_auxo), a genome-scale metabolic model of an organism or community that the file does not name. It holds 21 reactions and 1 gene.
The model file names no subsystems; reactions are grouped by the subsystem or pathway that their identifiers have in BiGG, VMH, KEGG or MetaCyc, so a group may be only a fragment of its pathway.

1. 1,4-alpha-D-glucan transport via diffusion (extracellular to periplasm) irreversible, EC 2.4.1.161
   1,4-alpha-D-glucan [extracellular space] => 1,4-alpha-D-glucan [periplasm]
   MetaNetX MNXR94694

2. 2 5 diketo D gluconate transport via diffusion  extracellular to periplasm
   2,5-diketo-D-gluconate [extracellular space] <=> 2,5-diketo-D-gluconate [periplasm]

3. Ketogluconate transport via diffusion  extracellular to periplasm
   2-Dehydro-D-gluconate [extracellular space] <=> 2-Dehydro-D-gluconate [periplasm]
   MetaNetX MNXR94791

4. 3-methylbutanoic acid transport via diffusion (extracellular to periplasm)
   3-Methylbutanoic acid [extracellular space] <=> 3-Methylbutanoic acid [periplasm]
   Genes: k141_91_flag_0_multi_246_0000_len_229253_219
   MetaNetX MNXR94918

5. 4-hydroxybenzaldehyde transport via diffusion (extracellular to periplasm)
   4-Hydroxybenzaldehyde [extracellular space] <=> 4-Hydroxybenzaldehyde [periplasm]
   Genes: k141_91_flag_0_multi_246_0000_len_229253_219
   MetaNetX MNXR95006

6. 4-Hydroxybenzoate transport (extracellular)
   4-Hydroxybenzoate [extracellular space] <=> 4-Hydroxybenzoate [periplasm]
   Genes: k141_91_flag_0_multi_246_0000_len_229253_219
   MetaNetX MNXR95013

7. Arsenate transporter (extracellular to periplasm)
   Arsenate [extracellular space] <=> Arsenate [periplasm]
   Genes: k141_91_flag_0_multi_246_0000_len_229253_219
   MetaNetX MNXR96076

8. Benzoate transport via diffusion (extracellular to periplasm)
   Benzoate [extracellular space] <=> Benzoate [periplasm]
   Genes: k141_91_flag_0_multi_246_0000_len_229253_219
   Rhea 32811, 32812; MetaNetX MNXR96370

9. Cellulose export system
   Cellulose (n=4 repeating units) [periplasm] => Cellulose (n=4 repeating units) [extracellular space]

10. Co transport via diffusion (extracellular to periplasm)
   Carbon monoxide [extracellular space] <=> Carbon monoxide [periplasm]
   Genes: none (spontaneous)
   MetaNetX MNXR96863

11. Deoxyadenosine transport via diffusion (extracellular to periplasm)
   Deoxyadenosine [extracellular space] <=> Deoxyadenosine [periplasm]
   MetaNetX MNXR97081

12. Deoxycytidine transport via diffusion (extracellular to periplasm)
   Deoxycytidine [extracellular space] <=> Deoxycytidine [periplasm]
   MetaNetX MNXR97208

13. Deoxyuridine transport via diffusion (extracellular to periplasm)
   Deoxyuridine [extracellular space] <=> Deoxyuridine [periplasm]
   MetaNetX MNXR97819

14. Ferric-dicitrate transport via ton system (extracellular)
   Fe(III)dicitrate [extracellular space] + H+ [periplasm] => Fe(III)dicitrate [periplasm] + H+ [cytosol]
   MetaNetX MNXR99509

15. Fe-enterobactin transport via ton system (extracellular)
   Fe-enterobactin [extracellular space] + H+ [periplasm] => Fe-enterobactin [periplasm] + H+ [cytosol]
   MetaNetX MNXR99549

16. Guanine transport via diffusion (extracellular to periplasm)
   Guanine [extracellular space] <=> Guanine [periplasm]
   Genes: k141_91_flag_0_multi_246_0000_len_229253_219
   MetaNetX MNXR100465

17. MaltoseMaltotriose transport via diffusion (extracellular to periplasm) irreversible
   Maltose [extracellular space] => Maltose [periplasm]
   Rhea 33171, 33172; MetaNetX MNXR101364

18. Nitrogen exchange, diffusion (extra-organism to periplasm)
   Nitrogen [extracellular space] <=> Nitrogen [periplasm]
   Genes: k141_91_flag_0_multi_246_0000_len_229253_219
   MetaNetX MNXR101799

19. Oxalate:Formate antiporter (extracellular to periplasm)
   Oxalate [extracellular space] <=> Oxalate [periplasm]
   Genes: k141_91_flag_0_multi_246_0000_len_229253_219
   MetaNetX MNXR102238

20. Salmochelin S4 Fe III transport via ton system extracellular
   H+ [periplasm] + Salmochelin-S4-Fe-III [extracellular space] => H+ [cytosol] + Salmochelin-S4-Fe-III [periplasm]
   MetaNetX MNXR104258

21. Toluene  outer membrane porin transport
   Toluene [extracellular space] <=> Toluene [periplasm]
   Genes: k141_91_flag_0_multi_246_0000_len_229253_219
   MetaNetX MNXR104917